Cardiolipin Biosynthesis CL(12:0/13:0/13:0/i-21:0) (SMP0263871)

Organism: Mus musculus
Category: Metabolite Pathway / Metabolic

Description
Cardiolipin (CL) is an important component of the inner mitochondrial membrane where it constitutes about 20% of the total lipid composition. It is essential for the optimal function of numerous enzymes that are involved in mitochondrial energy metabolism (Wikipedia). Cardiolipin biosynthesis occurs mainly in the mitochondria, but there also exists an alternative synthesis route for CDP-diacylglycerol that takes place in the endoplasmic reticulum. This second route may supplement this pathway. All membrane-localized enzymes are coloured dark green in the image. First, dihydroxyacetone phosphate (or glycerone phosphate) from glycolysis is used by the cytosolic enzyme glycerol-3-phosphate dehydrogenase [NAD(+)] to synthesize sn-glycerol 3-phosphate. Second, the mitochondrial outer membrane enzyme glycerol-3-phosphate acyltransferase esterifies an acyl-group to the sn-1 position of sn-glycerol 3-phosphate to form 1-acyl-sn-glycerol 3-phosphate (lysophosphatidic acid or LPA). Third, the enzyme 1-acyl-sn-glycerol-3-phosphate acyltransferase converts LPA into phosphatidic acid (PA or 1,2-diacyl-sn-glycerol 3-phosphate) by esterifying an acyl-group to the sn-2 position of the glycerol backbone. PA is then transferred to the inner mitochondrial membrane to continue cardiolipin synthesis. Fourth, magnesium-dependent phosphatidate cytidylyltransferase catalyzes the conversion of PA into CDP-diacylglycerol. Fifth, CDP-diacylglycerol--glycerol-3-phosphate 3-phosphatidyltransferase synthesizes phosphatidylglycerophosphate (PGP). Sixth, phosphatidylglycerophosphatase and protein-tyrosine phosphatase dephosphorylates PGP to form phosphatidylglycerol (PG). Last, cardiolipin synthase catalyzes the synthesis of cardiolipin by transferring a phosphatidyl group from a second CDP-diacylglycerol to PG. It requires a divalent metal cation cofactor.

References
PMID 3027100, PMID 3755721, PMID 3015943, PMID 1721057, PMID 16682971, PMID 16141072